AGORA 1.03 Ruminococcus bicirculans 80/3: Pentose phosphate pathway
Organism: Ruminococcus bicirculans 80/3
14 reactions and 13 genes.

- ATP + 2-deoxy-D-ribose => 2-deoxy-D-ribose 5-phosphate(2-) + ADP + proton in the cytosol. Deoxyribokinase (EC 2.7.1.15), encoded by 1160721.6.peg.2556.
- alpha-D-Ribose 1-phosphate <=> alpha-D-Ribose 5-phosphate in the cytosol. Phosphopentomutase (EC 5.4.2, 5.4.2.2, 5.4.2.7), no gene assigned.
- ATP + alpha-D-Ribose 5-phosphate <=> AMP + proton + 5-Phospho-alpha-D-ribose 1-diphosphate in the cytosol. Phosphoribosylpyrophosphate Synthetase (EC 2.7.6.1), encoded by 1160721.6.peg.1057.
- alpha-D-Ribose 5-phosphate <=> D-ribulose 5-phosphate(2-) in the cytosol. Ribose-5-Phosphate Isomerase (EC 5.3.1.6), encoded by 1160721.6.peg.421.
- D-ribulose 5-phosphate(2-) <=> D-xylulose 5-phosphate(2-) in the cytosol. Ribulose 5-Phosphate 3-Epimerase (EC 5.1.3.1), encoded by 1160721.6.peg.1888 or 1160721.6.peg.1087.
- alpha-D-Ribose 5-phosphate + D-xylulose 5-phosphate(2-) <=> Glyceraldehyde 3-phosphate + Sedoheptulose 7-phosphate in the cytosol. Transketolase (EC 2.2.1.1), encoded by 1160721.6.peg.2029 or 1160721.6.peg.2028.
- Glyceraldehyde 3-phosphate + Sedoheptulose 7-phosphate <=> D-Erythrose 4-phosphate + D-Fructose 6-phosphate in the cytosol. Transaldolase (EC 2.2.1.2), no gene assigned.
- Sedoheptulose 1,7-bisphosphate <=> Dihydroxyacetone phosphate + D-Erythrose 4-phosphate in the cytosol. Sedoheptulose 1,7-bisphosphate D-glyceraldehyde-3-phosphate-lyase (EC 4.1.2, 4.1.2.13), encoded by 1160721.6.peg.823.
- D-Erythrose 4-phosphate + D-xylulose 5-phosphate(2-) <=> D-Fructose 6-phosphate + Glyceraldehyde 3-phosphate in the cytosol. Transketolase (EC 2.2.1.1), encoded by 1160721.6.peg.2029 or 1160721.6.peg.2028.
- ATP + Sedoheptulose 7-phosphate => ADP + proton + Sedoheptulose 1,7-bisphosphate in the cytosol. ATPSedoheptulose 7-phosphate 1-phosphotransferase (EC 2.7.1, 2.7.1.11), encoded by 1160721.6.peg.667 or 1160721.6.peg.2229 or 1160721.6.peg.393.
- ATP + D-ribose => ADP + proton + alpha-D-Ribose 5-phosphate in the cytosol. Ribokinase (EC 2.7.1.15), encoded by 1160721.6.peg.2556.
- ATP + D-ribulose => ADP + proton + D-ribulose 5-phosphate(2-) in the cytosol. D-Ribulokinase, encoded by 1160721.6.peg.1924.
- ATP + L-Ribulose => ADP + proton + L-Ribulose 5-phosphate in the cytosol. L-ribulokinase (L-ribulose) (EC 2.7.1.16), encoded by 1160721.6.peg.1924.
- ATP + D-xylulose => ADP + proton + D-xylulose 5-phosphate(2-) in the cytosol. Xylulokinase (EC 2.7.1.17), encoded by 1160721.6.peg.1634.